One subsystem of Shewanella_sp_S8_bc8_testmultiplegenomes (TheMEMOLab/SalmonMicrobialGenomeAtlas_SMGA), a genome-scale metabolic model of Shewanella sp. S8: 4 reactions and 4 genes.
The model file names no subsystems; reactions are grouped by the subsystem or pathway that their identifiers have in BiGG, VMH, KEGG or MetaCyc, so a group may be only a fragment of its pathway.

reaction | equation | compartment | EC | gene rule | PMID
UDP glucose 4 epimerase | UDPglucose ⇌ UDPgalactose | cytosol | 5.1.3.2 | Shewanella_sp._S8_bc8__testmultiplegenomes.RAST.CDS.3844 | -
ATP D galactose 1 phosphotransferase | ATP + D-Galactose → H+ + ADP + Alpha-D-Galactose 1-phosphate | cytosol | 2.7.1.6 | Shewanella_sp._S8_bc8__testmultiplegenomes.RAST.CDS.206 | -
N acetyl D galactosamine 6 phosphate amidohydrolase | H2O + N Acetyl D galactosamine 6 phosphate C8H16NO9P ⇌ Acetate + D Galactosamine 6 phosphate C6H14NO8P | cytosol | 3.5.1.25 | Shewanella_sp._S8_bc8__testmultiplegenomes.RAST.CDS.4181 | -
Protein Npai phosphohistidine sugar Npai phosphotransferase | Galactitol + nprsphis ⇌ Galactitol 1-phosphate + phis | cytosol | 2.7.1.69 | Shewanella_sp._S8_bc8__testmultiplegenomes.RAST.CDS.2684 | -

Subsystem: Galactose metabolism